AGORA 1.03 Nevskia ramosa DSM 11499: Starch and sucrose metabolism
Organism: Nevskia ramosa DSM 11499
18 reactions and 12 genes.

reaction | equation | compartment | EC | gene rule | PMID
Alpha-Amylase, Extracellular (Strch1 -> Strch2) | 8 Water + starch, structure 1 (1,6-{7[1,4-Glc], 4[1,4-Glc]}) → 8 D-glucose + starch, structure 2 (1,6-{2[1,4-Glc], [1,4-Glc]}) | extracellular space | - | - | -
Oligo-1, 6-Glucosidase (Strch2 ->Strch3), Extracellular | Water + starch, structure 2 (1,6-{2[1,4-Glc], [1,4-Glc]}) → D-glucose + Maltose | extracellular space | - | - | -
1,4-beta-D-Glucan glucohydrolase | cellobiose + Water → 2 D-glucose | cytosol | 3.2.1.21, 3.2.1.74 | g.207204.CDS.2438 or g.207204.CDS.3099 | -
beta-glucosidase (methyl-alpha-D-glucoside) | Water + alpha-Methyl-D-glucoside ⇌ D-glucose + methanol | cytosol | - | g.207204.CDS.2438 or g.207204.CDS.3099 | -
beta-glucosidase | Water + beta-Methylglucoside ⇌ D-glucose + methanol | cytosol | - | g.207204.CDS.2438 or g.207204.CDS.3099 | -
1,4-beta-D-Glucan glucohydrolase, reversible | cellobiose + Water ⇌ 2 beta D-glucose | cytosol | - | g.207204.CDS.2438 or g.207204.CDS.3099 | -
beta-fructofuranosidase | Water + Sucrose 6-phosphate → D-Fructose + D-Glucose 6-phosphate | cytosol | 3.2.1.26 | - | -
alpha,alpha-trehalose-phosphate synthase (UDP-forming) | D-Glucose 6-phosphate + UDPglucose → proton + alpha,alpha-Trehalose 6-phosphate + UDP | cytosol | 2.4.1.15 | g.207204.CDS.1087 | -
trehalose-phosphatase | Water + alpha,alpha-Trehalose 6-phosphate → hydrogenphosphate + Trehalose | cytosol | 3.1.3.12 | g.207204.CDS.1466 or g.207204.CDS.3658 | -
maltose trehalose isomerase | Trehalose ⇌ Maltose | cytosol | 5.4.99.16 | g.207204.CDS.1134 or g.207204.CDS.84 | -
Amylomaltase (maltotriose) | Maltose + maltotriose → D-glucose + Maltotetraose | cytosol | 2.4.1.25 | g.207204.CDS.3758 | -
Amylomaltase (maltotetraose) | Maltose + Maltotetraose → D-glucose + maltopentaose | cytosol | 2.4.1.25 | g.207204.CDS.3758 | -
Amylomaltase (maltopentaose) | Maltose + maltopentaose → D-glucose + Maltohexaose | cytosol | 2.4.1.25 | g.207204.CDS.3758 | -
Amylomaltase (maltohexaose) | Maltose + Maltohexaose → D-glucose + maltoheptaose | cytosol | 2.4.1.25 | g.207204.CDS.3758 | -
maltose O-acetyltransferase | Acetyl-CoA + Maltose ⇌ Acetyl-maltose + Coenzyme A | cytosol | 2.3.1.79 | g.207204.CDS.3198 | -
glycogen synthase (ADPGlc) | ADP alpha-D-glucoside(2-) → ADP + Glycogen + proton | cytosol | 2.4.1.21 | g.207204.CDS.3671 | -
glycogen phosphorylase | Glycogen + hydrogenphosphate → D-Glucose 1-phosphate | cytosol | - | g.207204.CDS.3022 | -
3 phospho D glyceroyl phosphate alpha D glucose 1 phosphate 6 phosphotransferase | 3-Phospho-D-glyceroyl phosphate + D-Glucose 1-phosphate ⇌ 3-Phospho-D-glycerate + Alpha-D-Glucose 1,6-bisphosphate | cytosol | - | g.207204.CDS.1329 | -

Genes: g.207204.CDS.3758, g.207204.CDS.2438, g.207204.CDS.3099, g.207204.CDS.1329, g.207204.CDS.3022, g.207204.CDS.3671, g.207204.CDS.3198, g.207204.CDS.1134, g.207204.CDS.84, g.207204.CDS.1466, g.207204.CDS.3658, g.207204.CDS.1087